One subsystem of P3_F11 (Mvgnu/glyclact), a genome-scale metabolic model of an organism or community that the file does not name: 6 reactions and 10 genes.
The model file names no subsystems; reactions are grouped by the subsystem or pathway that their identifiers have in BiGG, VMH, KEGG or MetaCyc, so a group may be only a fragment of its pathway.

1. 2 Methylprop 2 enoyl CoA  2 Methylbut 2 enoyl CoA, EC 4.2.1.17
   Trans-2-Methylbut-2-enoyl-CoA + H2O → (S)-3-Hydroxy-2-methylbutyryl-CoA  (cytosol)
   Genes: GDKLPKPP_00801 or GDKLPKPP_01132 or GDKLPKPP_03502

2. 3 hydroxyacyl CoA dehydrogenase  2 Methylacetoacetyl CoA, EC 1.1.1.178, 1.1.1.35
   (S)-3-Hydroxy-2-methylbutyryl-CoA + Nicotinamide adenine dinucleotide ⇌ 2-Methyl-3-acetoacetyl-CoA + H+ + Nicotinamide adenine dinucleotide - reduced  (cytosol)
   Genes: GDKLPKPP_01352 or GDKLPKPP_01778

3. 2-Methylacetyl-CoA thiolase, EC 2.3.1.16, 2.3.1.9
   2-Methyl-3-acetoacetyl-CoA + Coenzyme A → Acetyl-CoA + Propanoyl-CoA  (cytosol)
   Genes: GDKLPKPP_01777

4. 2-oxoisovalerate dehydrogenase (acylating; 4-methyl-2-oxopentaoate), EC 1.2.1.25
   4-Methyl-2-oxopentanoate + Coenzyme A + Nicotinamide adenine dinucleotide ⇌ CO2 + Isovaleryl-CoA + Nicotinamide adenine dinucleotide - reduced  (cytosol)
   Genes: GDKLPKPP_01520 and GDKLPKPP_01521 and GDKLPKPP_01522 and GDKLPKPP_01523

5. 2-oxoisovalerate dehydrogenase (acylating; 3-methyl-2-oxobutanoate), EC 1.2.1.25
   3-Methyl-2-oxobutanoate + Coenzyme A + Nicotinamide adenine dinucleotide → CO2 + Isobutyryl-CoA + Nicotinamide adenine dinucleotide - reduced  (cytosol)
   Genes: GDKLPKPP_01520 and GDKLPKPP_01521 and GDKLPKPP_01522 and GDKLPKPP_01523

6. 2-oxoisovalerate dehydrogenase (acylating; 3-methyl-2-oxopentanoate), EC 1.2.1.25
   (S)-3-Methyl-2-oxopentanoate + Coenzyme A + Nicotinamide adenine dinucleotide → 2-Methylbutanoyl-CoA + CO2 + Nicotinamide adenine dinucleotide - reduced  (cytosol)
   Genes: GDKLPKPP_01520 and GDKLPKPP_01521 and GDKLPKPP_01522 and GDKLPKPP_01523

Genes: GDKLPKPP_00801, GDKLPKPP_01132, GDKLPKPP_03502, GDKLPKPP_01352, GDKLPKPP_01778, GDKLPKPP_01777, GDKLPKPP_01520, GDKLPKPP_01521, GDKLPKPP_01522, GDKLPKPP_01523

Subsystem: Valine, leucine and isoleucine degradation